One subsystem of AGORA2 Enterococcus faecalis TUSoD Ef11, a genome-scale metabolic model of Enterococcus faecalis TUSoD Ef11, version 2.01: 6 reactions and 7 genes.

1. Alkaline Phosphatase (Fostamatinib)
   O2 + R788 (Fostamatinib) => CO2 + H+ + phosphate + R406  (cytosol)
   Genes: 553209.3.626.peg

2. Chloramphenicol Microbiota nitroreduction
   Chloramphenicol + H+ + NADPH <=> H2O + NADP+ + Nitrosochloramphenicol  (cytosol)
   Genes: 553209.3.1926.peg

3. Clonazepam Microbiota nitroreduction
   Clonazepam + 3 H+ + 3 NADPH <=> 7-Aminoclonazepam + 2 H2O + 3 NADP+  (cytosol)
   Genes: 553209.3.1926.peg

4. Cytidine Deaminase (Gemcitabine)
   Gemcitabine + H2O + H+ => 2,2-Difluorodeoxyuridine + Ammonium  (cytosol)
   Genes: 553209.3.1779.peg

5. Cytosine Deaminase (5-Fluorocytosine)
   5-Fluorocytosine + H2O + H+ => 5-Fluorouracil + Ammonium  (cytosol)
   Genes: 553209.3.1905.peg or 553209.3.1915.peg or 553209.3.230.peg or 553209.3.231.peg

6. Nitrazepam Microbiota nitroreduction
   3 H+ + 3 NADPH + Nitrazepam, Benzalin, Neozepam <=> 7-Amino Nitrozepam + 2 H2O + 3 NADP+  (cytosol)
   Genes: 553209.3.1926.peg

Genes: 553209.3.626.peg, 553209.3.1926.peg, 553209.3.1779.peg, 553209.3.1905.peg, 553209.3.1915.peg, 553209.3.230.peg, 553209.3.231.peg

Subsystem: Drug metabolism